Nucleotide Salvage Pathway in Coprococcus eutactus ATCC 27759
Subsystem of Coprococcus eutactus ATCC 27759 (cgj-tang/MAMBO_MCMC_run), a genome-scale metabolic model of Coprococcus eutactus ATCC 27759. It holds 45 reactions and 24 genes.
The model file names no subsystems; reactions are grouped by the subsystem or pathway that their identifiers have in BiGG, VMH, KEGG or MetaCyc, so a group may be only a fragment of its pathway.

- AMP + ATP <=> 2 ADP in the cytosol. adenylate kinase (EC 2.7.4.3), encoded by 411474.6.peg.737.
- AMP + GTP <=> ADP + GDP in the cytosol. adentylate kinase (GTP) (EC 2.7.4.3), encoded by 411474.6.peg.737.
- ADPribose + Water => AMP + 2 proton + alpha-D-Ribose 5-phosphate in the cytosol. ADPribose diphosphatase (EC 3.6.1.13), encoded by 0000000.0.peg.1215.
- Cytidine + Water + proton => Ammonium + Uridine in the cytosol. cytidine deaminase (EC 3.5.4.5), encoded by 0000000.0.peg.2527.
- hydrogenphosphate + Uridine <=> alpha-D-Ribose 1-phosphate + uracil in the cytosol. pyrimidine-nucleoside phosphorylase (uracil) (EC 2.4.2.2), encoded by 0000000.0.peg.1728.
- Adenosine + hydrogenphosphate <=> Adenine + alpha-D-Ribose 1-phosphate in the cytosol. purine-nucleoside phosphorylase (Adenosine) (EC 3.4.2.1), encoded by 0000000.0.peg.1082.
- Adenine + 5-Phospho-alpha-D-ribose 1-diphosphate => AMP + Diphosphate in the cytosol. adenine phosphoribosyltransferase (EC 2.4.2.7), encoded by 0000000.0.peg.1857.
- 2-deoxyadenosine + hydrogenphosphate <=> 2-Deoxy-D-ribose 1-phosphate + Adenine in the cytosol. purine-nucleoside phosphorylase (Deoxyadenosine) (EC 3.4.2.1), encoded by 0000000.0.peg.1082.
- Deoxyuridine + hydrogenphosphate <=> 2-Deoxy-D-ribose 1-phosphate + uracil in the cytosol. deoxyuridine phosphorylase (EC 2.4.2.1, 2.4.2.2, 2.4.2.3), encoded by 0000000.0.peg.1082.
- Deoxyguanosine + hydrogenphosphate <=> 2-Deoxy-D-ribose 1-phosphate + Guanine in the cytosol. purine-nucleoside phosphorylase (Deoxyguanosine) (EC 3.4.2.1), encoded by 0000000.0.peg.1082.
- Deoxyinosine + hydrogenphosphate <=> 2-Deoxy-D-ribose 1-phosphate + Hypoxanthine in the cytosol. purine-nucleoside phosphorylase (Deoxyinosine) (EC 3.4.2.1), encoded by 0000000.0.peg.1082.
- Hypoxanthine + 5-Phospho-alpha-D-ribose 1-diphosphate => IMP + Diphosphate in the cytosol. hypoxanthine phosphoribosyltransferase (Hypoxanthine) (EC 2.4.2.8), encoded by 0000000.0.peg.1633.
- Inosine + hydrogenphosphate <=> Hypoxanthine + alpha-D-Ribose 1-phosphate in the cytosol. purine-nucleoside phosphorylase (Inosine) (EC 3.4.2.1), encoded by 0000000.0.peg.1082.
- Guanosine + hydrogenphosphate <=> Guanine + alpha-D-Ribose 1-phosphate in the cytosol. purine-nucleoside phosphorylase (Guanosine) (EC 3.4.2.1), encoded by 0000000.0.peg.1082.
- Guanine + 5-Phospho-alpha-D-ribose 1-diphosphate => GMP + Diphosphate in the cytosol. guanine phosphoribosyltransferase (EC 2.4.2.8), encoded by 0000000.0.peg.1633.
- ATP + GMP <=> ADP + GDP in the cytosol. guanylate kinase (GMP:ATP) (EC 2.7.4.8), encoded by 0000000.0.peg.2138.
- hydrogenphosphate + xanthosine <=> alpha-D-Ribose 1-phosphate + Xanthine in the cytosol. purine-nucleoside phosphorylase (Xanthosine) (EC 3.4.2.1), encoded by 0000000.0.peg.1082.
- 5-Phospho-alpha-D-ribose 1-diphosphate + Xanthine => Diphosphate + Xanthosine 5'-phosphate in the cytosol. xanthine phosphoribosyltransferase (EC 2.4.2.22, 2.4.2.8), encoded by 0000000.0.peg.1633 or 0000000.0.peg.607.
- 5-Phospho-alpha-D-ribose 1-diphosphate + uracil => Diphosphate + UMP in the cytosol. uracil phosphoribosyltransferase (EC 2.4.2.9), encoded by 0000000.0.peg.924.
- ATP + UMP <=> ADP + UDP in the cytosol. UMP kinase (EC 2.7.4.14, 2.7.4.22, 2.7.4.4), encoded by 411474.6.peg.2118.
- ATP + Uridine => ADP + proton + UMP in the cytosol. uridine kinase (ATP:Uridine) (EC 2.7.1.48), encoded by 0000000.0.peg.381.
- GTP + Uridine => GDP + proton + UMP in the cytosol. uridine kinase (GTP:Uridine) (EC 2.7.1.48), encoded by 0000000.0.peg.381.
- ATP + Cytidine => ADP + CMP + proton in the cytosol. ATPcytidine 5-phosphotransferase (EC 2.7.1.213, 2.7.1.48), encoded by 0000000.0.peg.381.
- Cytidine + GTP => CMP + GDP + proton in the cytosol. cytidine kinase (GTP) (EC 2.7.1.48), encoded by 0000000.0.peg.381.
- ATP + CMP <=> ADP + CDP in the cytosol. cytidylate kinase (CMP) (EC 2.7.4.14, 2.7.4.25), encoded by 0000000.0.peg.1121 or 0000000.0.peg.1195 or 0000000.0.peg.1375 or 0000000.0.peg.1539.
- ATP + CDP <=> ADP + CTP in the cytosol. nucleoside-diphosphate kinase (ATP:CDP) (EC 3.6.1.6), no gene assigned.
- CTP + Reduced thioredoxin => dCTP + Water + Oxidized thioredoxin in the cytosol. ribonucleoside-triphosphate reductase (CTP) (EC 1.17.4.2), encoded by 0000000.0.peg.2231 or 0000000.0.peg.848.
- ATP + dCDP <=> ADP + dCTP in the cytosol. nucleoside-diphosphate kinase (ATP:dCDP) (EC 2.7.4.6), no gene assigned.
- ATP + dCMP <=> ADP + dCDP in the cytosol. cytidylate kinase (dCMP) (EC 2.7.4.14), encoded by 0000000.0.peg.1121 or 0000000.0.peg.1195 or 0000000.0.peg.1375 or 0000000.0.peg.1539.
- Deoxycytidine + Water + proton => Deoxyuridine + Ammonium in the cytosol. deoxycytidine deaminase (EC 3.5.4.14), encoded by 0000000.0.peg.2527.
- ATP + dGMP <=> ADP + dGDP in the cytosol. deoxyguanylate kinase (dGMP:ATP) (EC 1.14.99.25), encoded by 0000000.0.peg.2138.
- ATP + dGDP <=> ADP + dGTP in the cytosol. Nucleoside-diphosphate kinase (ATP:dGDP) (EC 2.7.4.6), no gene assigned.
- dGTP + Water => Deoxyguanosine + triphosphate(5-) in the cytosol. Nucleoside triphosphate tripolyhydrolase (EC 3.1.5.1), encoded by 0000000.0.peg.2578 or 0000000.0.peg.385.
- ATP + GDP <=> ADP + GTP in the cytosol. nucleoside-diphosphate kinase (ATP:GDP) (EC 3.4.13.3), no gene assigned.
- ATP + UDP <=> ADP + UTP in the cytosol. nucleoside-diphosphate kinase (ATP:UDP) (EC 3.6.1.6), no gene assigned.
- Reduced thioredoxin + UTP => dUTP + Water + Oxidized thioredoxin in the cytosol. ribonucleoside-triphosphate reductase (UTP) (EC 1.17.4.2), encoded by 0000000.0.peg.2231 or 0000000.0.peg.848.
- dUTP + Water => dUMP + proton + Diphosphate in the cytosol. dUTP diphosphatase (EC 3.6.1.-, 3.6.1.23, 3.6.1.9), encoded by 0000000.0.peg.2229.
- dUMP + 5,10-Methylenetetrahydrofolate => 7,8-Dihydrofolate + dTMP in the cytosol. thymidylate synthase (EC 2.1.1.45), encoded by 0000000.0.peg.2044.
- ATP + dTMP => ADP + dTDP in the cytosol. dTMP kinase (EC 1.4.3.3), encoded by 0000000.0.peg.1886.
- ATP + dTDP <=> ADP + dTTP in the cytosol. nucleoside-diphosphate kinase (ATP:dTDP) (EC 3.6.1.6), no gene assigned.
- ATP + dUDP <=> ADP + dUTP in the cytosol. Nucleoside-diphosphate kinase (ATP:dUDP) (EC 2.7.4.6), no gene assigned.
- ATP + dADP <=> ADP + dATP in the cytosol. Nucleoside-diphosphate kinase (ATP:dADP) (EC 2.7.4.6), no gene assigned.
- ATP + proton + Nicotinate D-ribonucleotide => Deamino-NAD+ + Diphosphate in the cytosol. nicotinate-nucleotide adenylyltransferase (EC 2.7.7.18), encoded by 0000000.0.peg.1113.
- ATP + Reduced thioredoxin => dATP + Water + Oxidized thioredoxin in the cytosol. ribonucleoside-triphosphate reductase (ATP) (EC 1.17.4.2), encoded by 0000000.0.peg.2231 or 0000000.0.peg.848.
- GTP + Reduced thioredoxin => dGTP + Water + Oxidized thioredoxin in the cytosol. ribonucleoside-triphosphate reductase (GTP) (EC 1.17.4.2), encoded by 0000000.0.peg.2231 or 0000000.0.peg.848.